1170318.3 (emmamglass/PATHGENN): genome-scale metabolic model of Cutibacterium avidum 44067
File 1170318.3.sbml in the GitHub repository emmamglass/PATHGENN.

The model has 1100 reactions, 1179 metabolites and 820 genes. Metabolites by compartment: cytosol 1130, extracellular 49.
The model file names no subsystems; reactions are grouped by the subsystem or pathway that their identifiers have in BiGG, VMH, KEGG or MetaCyc, so a group may be only a fragment of its pathway.

Subsystems (reactions, genes):
- Reactions with no subsystem: 98, 95
- Purine metabolism: 81, 73
- Pyrimidine metabolism: 66, 53
- Exchange and demand reactions: 50, 0
- Porphyrin and chlorophyll metabolism: 42, 47
- Transport: 41, 0
- Fatty acid biosynthesis: 32, 9
- Glycolysis / Gluconeogenesis: 28, 56
- Arginine and proline metabolism: 25, 28
- Cysteine and methionine metabolism: 23, 29
- Glycine, serine and threonine metabolism: 22, 26
- Amino sugar and nucleotide sugar metabolism: 20, 26
- Starch and sucrose metabolism: 19, 26
- Ubiquinone and other terpenoid-quinone biosynthesis: 18, 15
- Glycerophospholipid metabolism: 17, 16
- Phenylalanine, tyrosine and tryptophan biosynthesis: 17, 20
- Alanine, aspartate and glutamate metabolism: 17, 20
- Valine, leucine and isoleucine biosynthesis: 17, 9
- Valine, leucine and isoleucine degradation: 16, 11
- Pentose phosphate pathway: 16, 28
- Nicotinate and nicotinamide metabolism: 16, 22
- One carbon pool by folate: 15, 12
- Histidine metabolism: 15, 18
- Pentose and glucuronate interconversions: 14, 17
- Terpenoid backbone biosynthesis: 14, 11
- Fructose and mannose metabolism: 13, 21
- Folate biosynthesis: 13, 13
- Pantothenate and CoA biosynthesis: 12, 12
- Citrate cycle (TCA cycle): 12, 17
- Tyrosine metabolism: 11, 7
- Tryptophan metabolism: 11, 7
- Drug metabolism - other enzymes: 11, 15
- Galactose metabolism: 10, 15
- Lysine biosynthesis: 10, 17
- Glyoxylate and dicarboxylate metabolism: 10, 24
- Riboflavin metabolism: 10, 11
- Phenylalanine metabolism: 10, 15
- Pyruvate metabolism: 10, 16
- Glycerolipid metabolism: 9, 17
- Thiamine metabolism: 8, 11
- Peptidoglycan biosynthesis: 8, 7
- Vitamin B6 metabolism: 8, 10
- Selenocompound metabolism: 7, 18
- Fatty acid elongation: 7, 2
- Propanoate metabolism: 6, 11
- Fatty Acid Degradation: 6, 7
- Streptomycin biosynthesis: 6, 9
- Methane metabolism: 6, 9
- Inositol phosphate metabolism: 6, 5
- Drug metabolism - cytochrome P450: 6, 5
- Biotin metabolism: 6, 7
- Nitrogen metabolism: 6, 10
- Glucosinolate biosynthesis: 6, 1
- Glutathione metabolism: 5, 6
- Sulfur metabolism: 4, 4
- Sphingolipid metabolism: 4, 6
- alpha-Linolenic acid metabolism: 3, 1
- fatty acid beta-oxidation II (peroxisome): 3, 1
- Biosynthesis of unsaturated fatty acids: 3, 4
- D-Glutamine and D-glutamate metabolism: 3, 5
- Lysine degradation: 3, 2
- D-Arginine and D-ornithine metabolism: 3, 2
- Aminobenzoate degradation: 3, 4
- Limonene and pinene degradation: 3, 2
- staphyloxanthin biosynthesis: 3, 1
- Butanoate metabolism: 3, 2
- phytyl diphosphate biosynthesis: 3, 1
- Cyanoamino acid metabolism: 2, 3
- Phenylpropanoid biosynthesis: 2, 4
- D-Alanine metabolism: 2, 5
- Chloroalkane and chloroalkene degradation: 2, 5
- Naphthalene degradation: 2, 4
- Penicillin and cephalosporin biosynthesis: 2, 2
- Aminoacyl-tRNA biosynthesis: 2, 4
- Carbon fixation in photosynthetic organisms: 2, 3
- Carbon fixation pathways in prokaryotes: 2, 2
- Caprolactam degradation: 2, 2
- molybdenum cofactor biosynthesis: 2, 5
- Carotenoid biosynthesis: 2, 1
- Benzoate degradation: 2, 4
- Ascorbate and aldarate metabolism: 2, 2
- capsaicin biosynthesis: 2, 0
- Synthesis and degradation of ketone bodies: 1, 1
- enterobacterial common antigen biosynthesis: 1, 2
- pyruvate fermentation to acetate and lactate I: 1, 7
- superpathway of cytosolic glycolysis (plants), pyruvate dehydrogenase and TCA cycle: 1, 5
- C5-Branched dibasic acid metabolism: 1, 2
- glycerol degradation V: 1, 9
- Metabolism of xenobiotics by cytochrome P450: 1, 4
- Retinol metabolism: 1, 4
- beta-alanine biosynthesis II: 1, 3
- Chlorocyclohexane and chlorobenzene degradation: 1, 1
- Flavone and flavonol biosynthesis: 1, 2
- Steroid degradation: 1, 1
- beta-Alanine metabolism: 1, 2
- unsaturated, even numbered fatty acid beta-oxidation: 1, 2
- Geraniol degradation: 1, 1
- Biosynthesis of ansamycins: 1, 1
- cyanate degradation: 1, 1
- N-Glycan biosynthesis: 1, 2
- Styrene degradation: 1, 2
- Steroid hormone biosynthesis: 1, 2
- Lipopolysaccharide biosynthesis: 1, 1
- lactose degradation II: 1, 2
- Glycosphingolipid biosynthesis - ganglio series: 1, 2
- Biosynthesis of type II polyketide products: 1, 1
- Taurine and hypotaurine metabolism: 1, 1
- Rapoport-Luebering glycolytic shunt: 1, 1
- Lipoic acid metabolism: 1, 1
- superpathway of seleno-compound metabolism: 1, 2
- ribose phosphorylation: 1, 1
- Phosphonate and phosphinate metabolism: 1, 1
- Xylene degradation: 1, 1
- nitrite-dependent anaerobic methane oxidation: 1, 0
- L-methionine biosynthesis IV (archaea): 1, 0
- Monoterpenoid biosynthesis: 1, 0
- poly(ribitol phosphate) wall teichoic acid biosynthesis I (B. subtilis): 1, 0
- iron reduction and absorption: 1, 0
- nitrate reduction I (denitrification): 1, 0
- oleoresin monoterpene volatiles biosynthesis: 1, 0
- L-lysine biosynthesis I: 1, 0
- assimilatory sulfate reduction II: 1, 0
- 1,3-propanediol biosynthesis (engineered): 1, 0

Biomass reaction Biomass Reaction: 0.4 Protein biosynthesis + 0.15 RNA transcription + 0.05 DNA replication + 0.05 Lipid + 0.2 Cell Wall polymer + 0.2 Cofactor Pool + 20 H2O + 20 ATP => Biomass + 20 ADP + 20 Phosphate